One subsystem of Plasmodium berghei ANKA_GCF_900002375.2.faa (wupeng1998/PEAR), a genome-scale metabolic model of Plasmodium berghei ANKA: 5 reactions and 6 genes.
The model file names no subsystems; reactions are grouped by the subsystem or pathway that their identifiers have in BiGG, VMH, KEGG or MetaCyc, so a group may be only a fragment of its pathway.

1. Malate synthase, EC 2.3.3.9
   Acetyl-CoA + Glyoxylate + H2O -> CoA + H+ + L-Malate  (cytosol)

2. Inorganic diphosphatase, EC 3.6.1.1
   H2O + Diphosphate -> H+ + 2 Phosphate  (cytosol)
   Genes: XP_034420199.1 or XP_034423357.1 or XP_034424323.1

3. Inorganic triphosphatase, EC 3.6.1.25
   H2O + Inorganic triphosphate -> H+ + Phosphate + Diphosphate  (cytosol)
   Genes: XP_034422198.1

4. Phosphoenolpyruvate carboxylase, EC 4.1.1.31
   CO2 + H2O + Phosphoenolpyruvate -> H+ + Oxaloacetate + Phosphate  (cytosol)
   Genes: XP_034421978.1

5. Phosphoenolpyruvate carboxykinase, EC 4.1.1.49
   ATP + Oxaloacetate -> ADP + CO2 + Phosphoenolpyruvate  (cytosol)
   Genes: XP_034423716.1

Genes: XP_034420199.1, XP_034423357.1, XP_034424323.1, XP_034422198.1, XP_034421978.1, XP_034423716.1

Subsystem: Anaplerotic Reactions